Vitamin B6 metabolism in Bifidobacterium longum longum BBMN68
Subsystem of AGORA2 Bifidobacterium longum longum BBMN68, a genome-scale metabolic model of Bifidobacterium longum longum BBMN68, version 2.01. It holds 9 reactions and 8 genes.

1. Erythrose 4-phosphate dehydrogenase, EC 1.2.1.72
   D-Erythrose 4-phosphate + H2O + NAD+ <=> 4-Phospho-D-erythronate + 2 H+ + NADH  (cytosol)
   Genes: 890402.3.262.peg
   MetaNetX MNXR1822

2. Erythronate 4-phosphate (4per) dehydrogenase, EC 1.1.1.290
   4-Phospho-D-erythronate + NAD+ <=> H+ + NADH + 2-Oxo-3-hydroxy-4-phosphobutanoate  (cytosol)
   Genes: 890402.3.209_4.peg
   MetaNetX MNXR4160

3. O-Phospho-4-hydroxy-L-threonine:2-oxoglutarate aminotransferase, EC 2.6.1.52
   L-glutamate + 2-Oxo-3-hydroxy-4-phosphobutanoate <=> 2-Oxoglutarate + O-Phospho-4-hydroxy-L-threonine  (cytosol)
   Genes: 890402.3.1750.peg
   MetaNetX MNXR32039

4. 4-Hydroxy-L-threonine synthase, EC 4.2.3.1
   H2O + O-Phospho-4-hydroxy-L-threonine => 4-Hydroxy-L-threonine + phosphate  (cytosol)
   Genes: 890402.8.peg.807
   MetaNetX MNXR239

5. Pyridoxine biosynthesis glutamine amidotransferase, EC 2.4.2.-
   Glyceraldehyde 3-phosphate + L-glutamine + D-ribulose 5-phosphate(2-) => L-glutamate + 3 H2O + H+ + phosphate + Pyridoxal 5-phosphate  (cytosol)
   Genes: 890402.8.peg.940 or 890402.8.peg.939
   MetaNetX MNXR79873

6. Pyridoxamine Kinase, EC 2.7.1.35
   ATP + Pyridoxamine => ADP + H+ + Pyridoxamine 5-phosphate  (cytosol)
   Genes: 890402.8.peg.704
   Rhea 25107; KEGG R02493; MetaNetX MNXR103357

7. Pyridoxine Kinase, EC 2.7.1.35
   ATP + Pyridoxine => ADP + H+ + Pyridoxine 5-phosphate  (cytosol)
   Genes: 890402.8.peg.704
   Rhea 25111; KEGG R01909; MetaNetX MNXR103362

8. r0389i
   O2 + Pyridoxine => Hydrogen peroxide + Pyridoxal  (cytosol)

9. Pyridoxal Kinase, EC 2.7.1.35
   ATP + Pyridoxal => ADP + H+ + Pyridoxal 5-phosphate  (cytosol)
   Genes: 890402.3.700_11.peg
   Rhea 10227; KEGG R00174; MetaNetX MNXR103361

Genes: 890402.8.peg.807, 890402.3.262.peg, 890402.3.1750.peg, 890402.3.209_4.peg, 890402.8.peg.940, 890402.8.peg.939, 890402.8.peg.704, 890402.3.700_11.peg